Nucleotide metabolism - Eubacterium maltosivorans
KEGG pathway emt01232
Organism: Eubacterium maltosivorans (Prokaryotes > Bacteria > Clostridia > Eubacterium)
The steps and any description are KEGG's general ones. This genome's genes are matched to them by orthology.
Class: Pathway map

## Guanine ribonucleotide biosynthesis, IMP => GDP,GTP (module M00050, partly present)
(1) IMP => Xanthosine 5'-phosphate. IMP + NAD+ + H2O <=> Xanthosine 5'-phosphate + NADH + H+ (R01130, EC 1.1.1.205). Catalysed by IMP dehydrogenase: CPZ25_008460.
(2) Xanthosine 5'-phosphate => GMP. ATP + Xanthosine 5'-phosphate + Ammonia <=> AMP + Diphosphate + GMP (R01230, EC 6.3.5.2). Catalysed by GMP synthase (glutamine-hydrolysing): CPZ25_008575, CPZ25_011430. Alternatively: ATP + Xanthosine 5'-phosphate + L-Glutamine + H2O <=> AMP + Diphosphate + GMP + L-Glutamate (R01231, EC 6.3.5.2). Catalysed by GMP synthase (glutamine-hydrolysing): CPZ25_008575, CPZ25_011430.
(3) GMP <=> GDP. ATP + GMP <=> ADP + GDP (R00332, EC 2.7.4.8). Catalysed by guanylate kinase: CPZ25_006720.
(4) GDP <=> GTP. Reaction R00330. No gene is listed for this step.

## Pyrimidine deoxyribonucleotide biosynthesis, UDP => dTTP (module M00938, partly present)
(1) UDP <=> dUDP. dUDP + Thioredoxin disulfide + H2O <=> Thioredoxin + UDP (R02018, EC 1.17.4.1). Catalysed by ribonucleoside-diphosphate reductase alpha chain: CPZ25_002855.
(2) dUDP <=> dUTP. Reaction R02331. No gene is listed for this step.
(3) dUTP => dUMP. dUTP + H2O <=> dUMP + Diphosphate (R02100, EC 3.6.1.23). Catalysed by dUTP diphosphatase: CPZ25_002890.
(4) dUMP => dTMP. 5,10-Methylenetetrahydrofolate + dUMP + NADPH + H+ <=> Tetrahydrofolate + dTMP + NADP+ (R06613, EC 2.1.1.148). Catalysed by thymidylate synthase (FAD): thyX (CPZ25_007085), CPZ25_007345.
(5) dTMP => dTDP. ATP + dTMP <=> ADP + dTDP (R02094, EC 2.7.4.9). Catalysed by dTMP kinase: CPZ25_013075.
(6) dTDP <=> dTTP. Reaction R02093. No gene is listed for this step.

## Adenine ribonucleotide biosynthesis, IMP => ADP,ATP (module M00049, partly present)
(1) IMP => N6-(1,2-Dicarboxyethyl)-AMP. GTP + IMP + L-Aspartate <=> GDP + Orthophosphate + N6-(1,2-Dicarboxyethyl)-AMP (R01135, EC 6.3.4.4). Catalysed by adenylosuccinate synthase: CPZ25_009875.
(2) N6-(1,2-Dicarboxyethyl)-AMP => AMP. N6-(1,2-Dicarboxyethyl)-AMP <=> Fumarate + AMP (R01083, EC 4.3.2.2). Catalysed by adenylosuccinate lyase: CPZ25_008165.
(3) AMP <=> ADP. ATP + AMP <=> 2 ADP (R00127, EC 2.7.4.3). Catalysed by adenylate kinase: CPZ25_010400.
(4) ADP <=> ATP. Reaction R00331. No gene is listed for this step.

## Pyrimidine ribonucleotide biosynthesis, UMP => UDP/UTP,CDP/CTP (module M00052, partly present)
(1) UMP <=> UDP. ATP + UMP <=> ADP + UDP (R00158, EC 2.7.4.22). Catalysed by uridylate kinase: CPZ25_004770.
(2) UDP <=> UTP. Reaction R00156. No gene is listed for this step.
(3) UTP => CTP. ATP + UTP + Ammonia <=> ADP + Orthophosphate + CTP (R00571, EC 6.3.4.2). Catalysed by CTP synthase: CPZ25_010805. Alternatively: ATP + UTP + L-Glutamine + H2O <=> ADP + Orthophosphate + CTP + L-Glutamate (R00573, EC 6.3.4.2). Catalysed by CTP synthase: CPZ25_010805.
(4) CTP <=> CDP. Reaction R00570. No gene is listed for this step.

## Further reactions
  ADP => dADP. dADP + Thioredoxin disulfide + H2O <=> Thioredoxin + ADP (R02017, EC 1.17.4.1). Catalysed by ribonucleoside-diphosphate reductase alpha chain: CPZ25_002855.
  GDP => dGDP. dGDP + Thioredoxin disulfide + H2O <=> GDP + Thioredoxin (R02019, EC 1.17.4.1). Catalysed by ribonucleoside-diphosphate reductase alpha chain: CPZ25_002855.
  CDP => dCDP. dCDP + Thioredoxin disulfide + H2O <=> Thioredoxin + CDP (R02024, EC 1.17.4.1). Catalysed by ribonucleoside-diphosphate reductase alpha chain: CPZ25_002855.
  IMP => Inosine. IMP + H2O <=> Inosine + Orthophosphate (R01126, EC 3.1.3.5). Catalysed by 5'-nucleotidase: CPZ25_013340; 5'-nucleotidase / UDP-sugar diphosphatase: CPZ25_014430, CPZ25_017185, CPZ25_019350.
  AMP => Adenosine. AMP + H2O <=> Adenosine + Orthophosphate (R00183, EC 3.1.3.5). Catalysed by 5'-nucleotidase: CPZ25_013340; 5'-nucleotidase / UDP-sugar diphosphatase: CPZ25_014430, CPZ25_017185, CPZ25_019350.
  GMP => Guanosine. GMP + H2O <=> Guanosine + Orthophosphate (R01227, EC 3.1.3.5). Catalysed by 5'-nucleotidase: CPZ25_013340; 5'-nucleotidase / UDP-sugar diphosphatase: CPZ25_014430, CPZ25_017185, CPZ25_019350.
  Adenine <=> AMP. AMP + Diphosphate <=> Adenine + 5-Phospho-alpha-D-ribose 1-diphosphate (R00190, EC 2.4.2.7). Catalysed by adenine phosphoribosyltransferase: CPZ25_019115.
  Hypoxanthine => IMP. IMP + Diphosphate <=> Hypoxanthine + 5-Phospho-alpha-D-ribose 1-diphosphate (R01132, EC 2.4.2.8). Catalysed by hypoxanthine phosphoribosyltransferase: hpt (CPZ25_009150).
  dGTP => Deoxyguanosine. dGTP + H2O <=> Deoxyguanosine + Triphosphate (R01856, EC 3.1.5.1). Catalysed by dGTPase: CPZ25_013960.
  dGMP => Deoxyguanosine. dGMP + H2O <=> Deoxyguanosine + Orthophosphate (R01968, EC 3.1.3.5). Catalysed by 5'-nucleotidase: CPZ25_013340; 5'-nucleotidase / UDP-sugar diphosphatase: CPZ25_014430, CPZ25_017185, CPZ25_019350.
  Guanine => GMP. GMP + Diphosphate <=> Guanine + 5-Phospho-alpha-D-ribose 1-diphosphate (R01229, EC 2.4.2.22, 2.4.2.8). Catalysed by hypoxanthine phosphoribosyltransferase: hpt; xanthine phosphoribosyltransferase: CPZ25_016965.
  dGMP <=> dGDP. ATP + dGMP <=> ADP + dGDP (R02090, EC 2.7.4.8). Catalysed by guanylate kinase: CPZ25_006720.
  Uracil => UMP. UMP + Diphosphate <=> Uracil + 5-Phospho-alpha-D-ribose 1-diphosphate (R00966, EC 2.4.2.9). Catalysed by uracil phosphoribosyltransferase: CPZ25_005890.
  UMP => Uridine. UMP + H2O <=> Uridine + Orthophosphate (R00963, EC 3.1.3.5). Catalysed by 5'-nucleotidase: CPZ25_013340; 5'-nucleotidase / UDP-sugar diphosphatase: CPZ25_014430, CPZ25_017185, CPZ25_019350.
  CMP => Cytidine. CMP + H2O <=> Cytidine + Orthophosphate (R00511, EC 3.1.3.5). Catalysed by 5'-nucleotidase: CPZ25_013340; 5'-nucleotidase / UDP-sugar diphosphatase: CPZ25_014430, CPZ25_017185, CPZ25_019350.
  CMP <=> CDP. ATP + CMP <=> ADP + CDP (R00512, EC 2.7.4.25). Catalysed by CMP/dCMP kinase: CPZ25_004835, CPZ25_005995.
  dCMP => dUMP. dCMP + H2O <=> dUMP + Ammonia (R01663, EC 3.5.4.12). Catalysed by dCMP deaminase: CPZ25_000190.
  dUMP => dUDP. ATP + dUMP <=> ADP + dUDP (R02098, EC 2.7.4.9). Catalysed by dTMP kinase: CPZ25_013075.
  dUMP => Deoxyuridine. dUMP + H2O <=> Deoxyuridine + Orthophosphate (R02102, EC 3.1.3.5). Catalysed by 5'-nucleotidase: CPZ25_013340; 5'-nucleotidase / UDP-sugar diphosphatase: CPZ25_014430, CPZ25_017185, CPZ25_019350.
  dCMP => Deoxycytidine. dCMP + H2O <=> Deoxycytidine + Orthophosphate (R01664, EC 3.1.3.5). Catalysed by 5'-nucleotidase: CPZ25_013340; 5'-nucleotidase / UDP-sugar diphosphatase: CPZ25_014430, CPZ25_017185, CPZ25_019350.
  dCMP <=> dCDP. ATP + dCMP <=> ADP + dCDP (R01665, EC 2.7.4.25). Catalysed by CMP/dCMP kinase: CPZ25_004835, CPZ25_005995.
  dCTP => dUTP. dCTP + H2O <=> dUTP + Ammonia (R02325, EC 3.5.4.13). Catalysed by dCTP deaminase: dcd (CPZ25_005360).
  dTMP => Thymidine. dTMP + H2O <=> Thymidine + Orthophosphate (R01569, EC 3.1.3.5). Catalysed by 5'-nucleotidase: CPZ25_013340; 5'-nucleotidase / UDP-sugar diphosphatase: CPZ25_014430, CPZ25_017185, CPZ25_019350.
  dTTP => dTMP. dTTP + H2O <=> dTMP + Diphosphate (R11323, EC 3.6.1.-). Catalysed by nucleoside triphosphate pyrophosphatase: CPZ25_011245.
  Xanthine => Xanthosine 5'-phosphate. Xanthosine 5'-phosphate + Diphosphate <=> Xanthine + 5-Phospho-alpha-D-ribose 1-diphosphate (R02142, EC 2.4.2.22, 2.4.2.8). Catalysed by hypoxanthine phosphoribosyltransferase: hpt; xanthine phosphoribosyltransferase: CPZ25_016965.
  Xanthosine 5'-phosphate => Xanthosine. Xanthosine 5'-phosphate + H2O <=> Xanthosine + Orthophosphate (R02719, EC 3.1.3.5). Catalysed by 5'-nucleotidase: CPZ25_013340; 5'-nucleotidase / UDP-sugar diphosphatase: CPZ25_014430, CPZ25_017185, CPZ25_019350.
  ATP => dATP. ATP + Formate <=> dATP + CO2 + H2O (R11634, EC 1.1.98.6). Catalysed by ribonucleoside-triphosphate reductase (formate): CPZ25_018590.
  GTP => dGTP. GTP + Formate <=> dGTP + CO2 + H2O (R11633, EC 1.1.98.6). Catalysed by ribonucleoside-triphosphate reductase (formate): CPZ25_018590.
  UTP => UMP. UTP + H2O <=> UMP + Diphosphate (R00662, EC 3.6.1.-). Catalysed by nucleoside triphosphate pyrophosphatase: CPZ25_011245.
  UTP => dUTP. UTP + Formate <=> dUTP + CO2 + H2O (R11635, EC 1.1.98.6). Catalysed by ribonucleoside-triphosphate reductase (formate): CPZ25_018590.
  CTP => CMP. CTP + H2O <=> CMP + Diphosphate (R00515, EC 3.6.1.-). Catalysed by nucleoside triphosphate pyrophosphatase: CPZ25_011245.
  CTP => dCTP. CTP + Formate <=> dCTP + CO2 + H2O (R11636, EC 1.1.98.6). Catalysed by ribonucleoside-triphosphate reductase (formate): CPZ25_018590.
  XTP => Xanthosine 5'-phosphate. XTP + H2O <=> Xanthosine 5'-phosphate + Diphosphate (R02720, EC 3.6.1.66). Catalysed by XTP/dITP diphosphohydrolase: CPZ25_017590.
  dITP => 2'-Deoxyinosine 5'-phosphate. dITP + H2O <=> 2'-Deoxyinosine 5'-phosphate + Diphosphate (R03531, EC 3.6.1.66). Catalysed by XTP/dITP diphosphohydrolase: CPZ25_017590.
  2'-Deoxyinosine 5'-phosphate => Deoxyinosine. 2'-Deoxyinosine 5'-phosphate + H2O <=> Deoxyinosine + Orthophosphate (R12958, EC 3.1.3.5). Catalysed by 5'-nucleotidase: CPZ25_013340; 5'-nucleotidase / UDP-sugar diphosphatase: CPZ25_014430, CPZ25_017185, CPZ25_019350.
  dAMP <=> dADP. ATP + dAMP <=> ADP + dADP (R01547, EC 2.7.4.3). Catalysed by adenylate kinase: CPZ25_010400.
  dAMP => Deoxyadenosine. dAMP + H2O <=> Deoxyadenosine + Orthophosphate (R02088, EC 3.1.3.5). Catalysed by 5'-nucleotidase: CPZ25_013340; 5'-nucleotidase / UDP-sugar diphosphatase: CPZ25_014430, CPZ25_017185, CPZ25_019350.
